Pathway: Quorum sensing - Pseudomonas simiae PICF7
KEGG pathway pff02024
Organism: Pseudomonas simiae PICF7 (Prokaryotes > Bacteria > other Gammaproteobacteria > Pseudomonas)
Derived from the reference map by orthology, which does not show that the pathway is active here.
Only part of this genome's gene assignments is listed here.
Class: Cellular Processes > Cellular community - prokaryotes

Interactions and regulation (reference wiring, genes placed by orthology)
  Key: -> activation, -| inhibition, => induced expression, =| repressed expression, --- binding, -+- dissociation, ..> indirect effect, -/- lost interaction, ... state change.
  PFLUOLIPICF700760 [crp]/PFLUOLIPICF707250 [crp]/PFLUOLIPICF711090 [crp] => PFLUOLIPICF707865 [zur]

Genes
  PFLUOLIPICF711575: GTP cyclohydrolase [K01497; EC 3.5.4.25]
  PFLUOLIPICF728430: phospho-2-dehydro-3-deoxyheptonate aldolase [K01626; EC 2.5.1.54]
  PFLUOLIPICF714480: long-chain fatty acid--CoA ligase [K01897; EC 6.2.1.3]
  PFLUOLIPICF727845: AMP-binding acetyl-CoA synthetase [K01897; EC 6.2.1.3]
  livG (PFLUOLIPICF701590): amino acid ABC transporter ATP-binding protein [K01995]
  PFLUOLIPICF718675: ABC transporter [K01996]
  PFLUOLIPICF718690: ABC transporter permease [K01997]
  PFLUOLIPICF727530: spermidine/putrescine ABC transporter ATP-binding protein [K02052]
  PFLUOLIPICF702305: spermidine/putrescine ABC transporter permease [K02053]
  secA (PFLUOLIPICF714010): preprotein translocase subunit SecA [K03070; EC 7.4.2.8]
  PFLUOLIPICF711215: preprotein translocase subunit SecE [K03073]
  PFLUOLIPICF712455: preprotein translocase subunit SecG [K03075]
  secY (PFLUOLIPICF711380): preprotein translocase subunit SecY [K03076]
  PFLUOLIPICF700325: LuxR family transcriptional regulator [K07782]
  PFLUOLIPICF707865: Fur family transcriptional regulator [K09823]
  PFLUOLIPICF700760: cyclic nucleotide-binding protein [K10914]
  PFLUOLIPICF707250: Crp/Fnr family transcriptional regulator [K10914]
  PFLUOLIPICF711090: transcriptional regulator [K10914]
  ribD (PFLUOLIPICF711540): diaminohydroxyphosphoribosylaminopyrimidine deaminase / 5-amino-6-(5-phosphoribosylamino)uracil reductase [K11752; EC 3.5.4.26, 1.1.1.193]
